Path2Models BMID000000142007: Reactions with no subsystem (part 2 of 4)
Organism: Propionibacterium acnes TypeIA2 P.acn31
679 reactions and 359 genes.

reaction | equation | compartment | EC | gene rule | PMID
MNXR64012_i | H(+) + a cis-delta19-3-oxo-C38:1-[acp] + NADPH ⇌ a cis-delta19-3-hydroxyC38:1-[acp] + NADP(+) | intracellular | 1.1.1.100 | MetaCyc_GJUU_1530_MONOMER | -
MNXR64031_i | H(+) + a cis,cis-delta13,25-3-oxo-C44:2-[acp] + NADPH ⇌ a cis,cis-delta13,25-3-hydroxyC44:2-[acp] + NADP(+) | intracellular | 1.1.1.100 | MetaCyc_GJUU_1530_MONOMER | -
MNXR23892_i | H(+) + a 3-oxo-cis-vaccenoyl-[acp] + NADPH ⇌ a (R)-3-hydroxy-cis-vaccenoyl-[acp] + NADP(+) | intracellular | 1.1.1.100 | MetaCyc_GJUU_1530_MONOMER | -
MNXR23893_i | a (R)-3-hydroxy-cis-vaccenoyl-[acp] ⇌ a cis-vaccen-2-enoyl-[acp] + H2O | intracellular | 4.2.1.59 | - | -
MNXR23894_i | H(+) + a cis-vaccen-2-enoyl-[acp] + NADPH ⇌ a cis-vaccenoyl-[acp] + NADP(+) | intracellular | - | - | -
MNXR37890_i | H(+) + cis-vaccenate + holo-[acyl-carrier protein] ⇌ a cis-vaccenoyl-[acp] + H2O | intracellular | 3.1.2.14 | - | -
MNXR20965_i | H(+) + a 3-oxo-cis-Δ7-tetradecenoyl-[acp] + NADPH ⇌ a 3R-hydroxy cis Δ7-tetradecenoyl-[acp] + NADP(+) | intracellular | 1.1.1.100 | MetaCyc_GJUU_1530_MONOMER | -
MNXR20966_i | a 3R-hydroxy cis Δ7-tetradecenoyl-[acp] ⇌ a trans-Δ3-cis-Δ7-tetradecenoyl-[acp] + H2O | intracellular | 4.2.1.59 | - | -
MNXR20967_i | H(+) + a trans-Δ3-cis-Δ7-tetradecenoyl-[acp] + NADPH ⇌ a cis-Δ7-tetradecenoyl-[acp] + NADP(+) | intracellular | 1.3.1.10 | - | -
MNXR37316_i | a 3-oxo-cis-Δ9-hexadecenoyl-[acp] + CO(2) + holo-[acyl-carrier protein] ⇌ a cis-Δ7-tetradecenoyl-[acp] + a malonyl-[acp] | intracellular | 2.3.1.41 | - | -
MNXR47463_i | CO(2) + an acetoacetyl-[acp] + holo-[acyl-carrier protein] ⇌ acetyl-[acyl-carrier protein] + a malonyl-[acp] | intracellular | 2.3.1.41 | MetaCyc_GJUU_964_MONOMER | -
MNXR36837_i | CO(2) + a 3-oxoacyl-[acp] + holo-[acyl-carrier protein] ⇌ a 2,3,4-saturated fatty acyl-[acp] + a malonyl-[acp] | intracellular | 2.3.1.41 | MetaCyc_GJUU_964_MONOMER | -
MNXR20330_i | H(+) + NADH(2-) + a trans-2-enoyl-[acyl-carrier protein] ⇌ a 2,3,4-saturated fatty acyl-[acp] + NAD(+) | intracellular | 1.3.1.9 | - | -
MNXR20331_i | H(+) + a trans-2-enoyl-[acyl-carrier protein] + NADPH ⇌ NADP(+) + a 2,3,4-saturated fatty acyl-[acp] | intracellular | 1.3.1.10 | - | -
MNXR64091_i | H(+) + a cis,cis-delta19,31-3-oxo-C50:2-[acp] + NADPH ⇌ a cis,cis-delta19,31-3-hydroxyC50:2-[acp] + NADP(+) | intracellular | 1.1.1.100 | MetaCyc_GJUU_1530_MONOMER | -
MNXR64085_i | H(+) + a cis,cis-delta11,29-3-oxo-C48:2-[acp] + NADPH ⇌ a cis,cis-delta11,29-3-hydroxy C48:2-[acp] + NADP(+) | intracellular | 1.1.1.100 | MetaCyc_GJUU_1530_MONOMER | -
MNXR64074_i | H(+) + a cis,cis-delta21,39-3-oxo-C58:2-[acp] + NADPH ⇌ a cis,cis-delta21,39-3-hydroxyC58:2-[acp] + NADP(+) | intracellular | 1.1.1.100 | MetaCyc_GJUU_1530_MONOMER | -
MNXR64040_i | H(+) + a cis,cis-delta7,19-3-oxo-C38:2-[acp] + NADPH ⇌ a cis,cis-delta7,19-3-hydroxyC38:2-[acp] + NADP(+) | intracellular | 1.1.1.100 | MetaCyc_GJUU_1530_MONOMER | -
MNXR21510_i | H(+) + a 3-oxo-pimelyl-[acp] methyl ester + NADPH ⇌ a 3R-hydroxypimelyl-[acp] methyl ester + NADP(+) | intracellular | 1.1.1.100 | MetaCyc_GJUU_1530_MONOMER | -
MNXR21511_i | a 3R-hydroxypimelyl-[acp] methyl ester ⇌ an enoylpimelyl-[acp] methyl ester + H2O | intracellular | 4.2.1.59 | - | -
MNXR19616_i | H(+) + NADPH + a 3-oxoacyl-[acp] ⇌ NADP(+) + a (3R)-3-hydroxyacyl-[acyl-carrier protein] | intracellular | 1.1.1.100 | MetaCyc_GJUU_1530_MONOMER | -
MNXR19611_i | H2O + a trans-2-enoyl-[acyl-carrier protein] ⇌ a (3R)-3-hydroxyacyl-[acyl-carrier protein] | intracellular | 4.2.1.59 | - | -
MNXR64024_i | H(+) + a cis,cis-delta5,23-3-oxo-C42:2-[acp] + NADPH ⇌ a cis,cis-delta5,23-3-hydroxyC42:2-[acp] + NADP(+) | intracellular | 1.1.1.100 | MetaCyc_GJUU_1530_MONOMER | -
mycothiol:NADP+ oxidoreductase | H(+) + mycothione + NADPH ⇌ NADP(+) + 2 mycothiol | intracellular | 1.8.1.15 | MetaCyc_GJUU_324_MONOMER | -
MNXR24554_i | mycothione + 2 H2O ⇌ hydrogen peroxide + 2 mycothiol | intracellular | - | - | -
MNXR22760_i | formaldehyde + mycothiol ⇌ S-(hydroxymethyl)mycothiol | intracellular | 1.1.1.306 | - | -
MNXR64017_i | H(+) + a cis,cis-delta15,33-3-oxo-C52:2-[acp] + NADPH ⇌ a cis,cis-delta15,33-3-hydroxy C52:2-[acp] + NADP(+) | intracellular | 1.1.1.100 | MetaCyc_GJUU_1530_MONOMER | -
MNXR23932_i | H(+) + a 3-oxo-stearoyl-[acp] + NADPH ⇌ a (R)-3-hydroxystearoyl-[acp] + NADP(+) | intracellular | 1.1.1.100 | - | -
MNXR23933_i | a trans-octadec-2-enoyl-[acp] + H2O ⇌ a (R)-3-hydroxystearoyl-[acp] | intracellular | 4.2.1.59 | - | -
MNXR64080_i | H(+) + a cis-delta5-3-oxo-C24:1-[acp] + NADPH ⇌ a cis-delta5-3-hydroxyC24:1-[acp] + NADP(+) | intracellular | 1.1.1.100 | - | -
MNXR64056_i | H(+) + a cis,cis-delta7,25-3-oxo-C44:2-[acp] + NADPH ⇌ a cis,cis-delta7,25-3-hydroxyC44:2-[acp] + NADP(+) | intracellular | 1.1.1.100 | MetaCyc_GJUU_1530_MONOMER | -
MNXR62742_i | H(+) + NADPH + a 3-oxo-docosapentaenoyl [acp] ⇌ NADP(+) + 3R-hydroxy-docosapentaenoyl [acp] | intracellular | 1.1.1.100 | - | -
MNXR20969_i | H(+) + a 3-oxo-cis-Δ9-hexadecenoyl-[acp] + NADPH ⇌ a 3R-hydroxy cis Δ9-hexadecenoyl-[acp] + NADP(+) | intracellular | 1.1.1.100 | - | -
MNXR20970_i | a 3R-hydroxy cis Δ9-hexadecenoyl-[acp] ⇌ a trans-Δ3-cis-Δ9-hexadecenoyl-[acp] + H2O | intracellular | 4.2.1.59 | - | -
MNXR20971_i | H(+) + a trans-Δ3-cis-Δ9-hexadecenoyl-[acp] + NADPH ⇌ NADP(+) + a palmitoleoyl-[acp] | intracellular | 1.3.1.10 | - | -
MNXR36778_i | a 3-oxo-cis-vaccenoyl-[acp] + CO(2) + holo-[acyl-carrier protein] ⇌ a palmitoleoyl-[acp] + a malonyl-[acp] | intracellular | 2.3.1.179 | MetaCyc_GJUU_962_MONOMER | -
MNXR37888_i | H2O + a palmitoleoyl-[acp] ⇌ H(+) + holo-[acyl-carrier protein] + palmitoleate | intracellular | 3.1.2.14 | - | -
MNXR37414_i | H(+) + a pimelyl-[acp] + L-alanine zwitterion ⇌ 8-amino-7-oxononanoic acid zwitterion + CO(2) + holo-[acyl-carrier protein] | intracellular | 2.3.1.47 | MetaCyc_GJUU_1819_MONOMER | -
MNXR37931_i | a cis-Δ3-decenoyl-[acp] + a malonyl-[acp] ⇌ a 3-oxo-cis-Δ5-dodecenoyl-[acp] + CO(2) + holo-[acyl-carrier protein] | intracellular | - | MetaCyc_GJUU_964_MONOMER | -
MNXR64023_i | a cis,cis-delta7,19-C38:2-[acp] + a malonyl-[acp] ⇌ a cis,cis-delta9,21-3-oxo-C40:2-[acp] + CO(2) + holo-[acyl-carrier protein] | intracellular | 2.3.1.179 | MetaCyc_GJUU_962_MONOMER | -
MNXR64055_i | a cis,cis-delta17,35-C54:2-[acp] + a malonyl-[acp] ⇌ a cis,cis-delta19,37-3-oxo-C56:2-[acp] + CO(2) + holo-[acyl-carrier protein] | intracellular | 2.3.1.179 | MetaCyc_GJUU_962_MONOMER | -
MNXR64087_i | a cis,cis-delta17,29-C48:2-[acp] + a malonyl-[acp] ⇌ a cis,cis-delta19,31-3-oxo-C50:2-[acp] + CO(2) + holo-[acyl-carrier protein] | intracellular | 2.3.1.179 | MetaCyc_GJUU_962_MONOMER | -
MNXR64060_i | a cis,cis-delta13,25-C44:2-[acp] + a malonyl-[acp] ⇌ a cis,cis-delta15,27-3-oxo-C46:2-[acp] + CO(2) + holo-[acyl-carrier protein] | intracellular | 2.3.1.179 | MetaCyc_GJUU_962_MONOMER | -
MNXR64046_i | a cis,cis-delta11,23-C42:2-[acp] + a malonyl-[acp] ⇌ a cis,cis-delta13,25-3-oxo-C44:2-[acp] + CO(2) + holo-[acyl-carrier protein] | intracellular | 2.3.1.179 | MetaCyc_GJUU_962_MONOMER | -
MNXR64030_i | a cis,cis-delta3,15-C34:2-[acp] + a malonyl-[acp] ⇌ a cis,cis-delta5,17-3-oxo-C36:2-[acp] + CO(2) + holo-[acyl-carrier protein] | intracellular | 2.3.1.179 | MetaCyc_GJUU_962_MONOMER | -
MNXR64090_i | a cis,cis-delta15,33-C52:2-[acp] + a malonyl-[acp] ⇌ a cis,cis-delta17,35-3-oxo-C54:2-[acp] + CO(2) + holo-[acyl-carrier protein] | intracellular | 2.3.1.179 | MetaCyc_GJUU_962_MONOMER | -
MNXR64081_i | a cis,cis-delta3,21-C40:2-[acp] + a malonyl-[acp] ⇌ a cis,cis-delta5,23-3-oxo-C42:2-[acp] + CO(2) + holo-[acyl-carrier protein] | intracellular | 2.3.1.179 | MetaCyc_GJUU_962_MONOMER | -
MNXR64070_i | a cis,cis-delta11,23-3-oxo-C42:2-[acp] + CO(2) + holo-[acyl-carrier protein] ⇌ a cis,cis-delta9,21-C40:2-[acp] + a malonyl-[acp] | intracellular | 2.3.1.179 | MetaCyc_GJUU_962_MONOMER | -
MNXR19386_i | CoA + CO(2) + an acetoacetyl-[acp] ⇌ acetyl-CoA(4-) + a malonyl-[acp] | intracellular | 2.3.1.180 | MetaCyc_GJUU_964_MONOMER | -
MNXR24531_i | CoA + CO(2) + a 3-oxo-behenoyl-[acp] ⇌ icosanoyl-CoA(4-) + a malonyl-[acp] | intracellular | 2.3.1.41 | MetaCyc_GJUU_964_MONOMER | -
MNXR64016_i | a cis,cis-delta13,31-C50:2-[acp] + a malonyl-[acp] ⇌ a cis,cis-delta15,33-3-oxo-C52:2-[acp] + CO(2) + holo-[acyl-carrier protein] | intracellular | 2.3.1.179 | MetaCyc_GJUU_962_MONOMER | -
MNXR64069_i | a cis,cis-delta7,25-C44:2-[acp] + a malonyl-[acp] ⇌ a cis,cis-delta9,27-3-oxo-C46:2-[acp] + CO(2) + holo-[acyl-carrier protein] | intracellular | 2.3.1.179 | MetaCyc_GJUU_962_MONOMER | -
MNXR64082_i | a cis,cis-delta11,29-3-oxo-C48:2-[acp] + CO(2) + holo-[acyl-carrier protein] ⇌ a cis,cis-delta9,27-C46:2-[acp] + a malonyl-[acp] | intracellular | 2.3.1.179 | MetaCyc_GJUU_962_MONOMER | -
MNXR64071_i | a malonyl-[acp] + a cis,cis-delta19-37-C56:2-[acp] ⇌ a cis,cis-delta21,39-3-oxo-C58:2-[acp] + CO(2) + holo-[acyl-carrier protein] | intracellular | 2.3.1.179 | MetaCyc_GJUU_962_MONOMER | -
MNXR64088_i | a cis,cis-delta5,17-C36:2-[acp] + a malonyl-[acp] ⇌ a cis,cis-delta7,19-3-oxo-C38:2-[acp] + CO(2) + holo-[acyl-carrier protein] | intracellular | 2.3.1.179 | MetaCyc_GJUU_962_MONOMER | -
MNXR64048_i | a cis,cis-delta5,23-C42:2-[acp] + a malonyl-[acp] ⇌ a cis,cis-delta7,25-3-oxo-C44:2-[acp] + CO(2) + holo-[acyl-carrier protein] | intracellular | 2.3.1.179 | MetaCyc_GJUU_962_MONOMER | -
MNXR64076_i | a cis,cis-delta15,27-C46:2-[acp] + a malonyl-[acp] ⇌ a cis,cis-delta17,29-3-oxo-C48:2-[acp] + CO(2) + holo-[acyl-carrier protein] | intracellular | 2.3.1.179 | MetaCyc_GJUU_962_MONOMER | -
MNXR64010_i | a cis,cis-delta11,29-C48:2-[acp] + a malonyl-[acp] ⇌ a cis,cis-delta13,31-3-oxo-C50:2-[acp] + CO(2) + holo-[acyl-carrier protein] | intracellular | 2.3.1.179 | MetaCyc_GJUU_962_MONOMER | -
MNXR37885_i | CO(2) + a 3-oxo-palmitoyl-[acp] + holo-[acyl-carrier protein] ⇌ a myristoyl-[acp] + a malonyl-[acp] | intracellular | 2.3.1.41 | - | -
MNXR37884_i | CO(2) + a 3-oxo-myristoyl-[acp] + holo-[acyl-carrier protein] ⇌ a dodecanoyl-[acp] + a malonyl-[acp] | intracellular | 2.3.1.41 | - | -
MNXR37883_i | CO(2) + a 3-oxo-dodecanoyl-[acp] + holo-[acyl-carrier protein] ⇌ a decanoyl-[acp] + a malonyl-[acp] | intracellular | 2.3.1.41 | - | -
MNXR37882_i | CO(2) + a 3-oxo-decanoyl-[acp] + holo-[acyl-carrier protein] ⇌ an octanoyl-[acp] + a malonyl-[acp] | intracellular | 2.3.1.41 | - | -
MNXR62757_i | holo-[acyl-carrier protein] + a [glycine-cleavage complex H protein] N6-octanoyl-L-lysine ⇌ an octanoyl-[acp] + glycine cleavage system lipoyl carrier | intracellular | 2.3.1.181 | MetaCyc_GJUU_687_MONOMER | -
MNXR63989_i | an octanoyl-[acp] + lipoylprotein ⇌ a [lipoyl-carrier protein] N6-octanoyl-L-lysine + holo-[acyl-carrier protein] | intracellular | 2.3.1.181 | MetaCyc_GJUU_687_MONOMER | -
MNXR62756_i | a [glycine-cleavage complex H protein] N6-octanoyl-L-lysine + lipoylprotein ⇌ a [lipoyl-carrier protein] N6-octanoyl-L-lysine + glycine cleavage system lipoyl carrier | intracellular | 2.3.1.- | - | -
MNXR63877_i | ATP + octanoate + lipoylprotein ⇌ diphosphate(3-) + AMP + a [lipoyl-carrier protein] N6-octanoyl-L-lysine | intracellular | - | - | -
MNXR63990_i | 2 5'-deoxyadenosine + 2 L-methionine zwitterion + a [lipoyl-carrier protein] N6-lipoyl-L-lysine ⇌ 2 S-adenosyl-L-methionine + a [lipoyl-carrier protein] N6-octanoyl-L-lysine + 2 hydrogen sulfide | intracellular | 2.8.1.8 | MetaCyc_GJUU_684_MONOMER | -
MNXR63937_i | S-adenosyl-L-homocysteine + a protein containing methylthiolated aspartate ⇌ S-adenosyl-L-methionine + protein polypeptide chain | intracellular | - | MetaCyc_GJUU_985_MONOMER | -
MNXR61741_i | H2O + protein polypeptide chain ⇌ an L-amino acid + a peptide | intracellular | 3.4.11.-, 3.4.11.13, 3.4.11.22, 3.4.11.23 | MetaCyc_GJUU_569_MONOMER or MetaCyc_GJUU_1588_MONOMER | -
MNXR61739_i | H2O + a peptide ⇌ an L-amino acid + a peptide | intracellular | 3.4.11.1, 3.4.11.14, 3.4.11.16, 3.4.11.9, 3.4.16.5, 3.4.17.1, 3.4.17.18, 3.4.17.19 | MetaCyc_GJUU_569_MONOMER or MetaCyc_GJUU_689_MONOMER or MetaCyc_GJUU_1588_MONOMER | -
MNXR61742_i | protein polypeptide chain ⇌ a peptide | intracellular | 3.4.11.15, 3.4.11.20, 3.4.11.21, 3.4.11.3, 3.4.11.6, 3.4.18.1, 3.4.21.-, 3.4.21.1, 3.4.21.10, 3.4.21.100, 3.4.21.102, 3.4.21.103, 3.4.21.106, 3.4.21.107, 3.4.21.108, 3.4.21.109, 3.4.21.112, 3.4.21.117, 3.4.21.118, 3.4.21.12, 3.4.21.19, 3.4.21.2, 3.4.21.20, 3.4.21.25, 3.4.21.26, 3.4.21.3, 3.4.21.34, 3.4.21.35, 3.4.21.36, 3.4.21.37, 3.4.21.39, 3.4.21.4, 3.4.21.48, 3.4.21.49, 3.4.21.50, 3.4.21.53, 3.4.21.57, 3.4.21.59, 3.4.21.61, 3.4.21.62, 3.4.21.63, 3.4.21.64, 3.4.21.65, 3.4.21.66, 3.4.21.67, 3.4.21.70, 3.4.21.71, 3.4.21.76, 3.4.21.78, 3.4.21.79, 3.4.21.80, 3.4.21.81, 3.4.21.82, 3.4.21.90, 3.4.21.91, 3.4.21.92, 3.4.21.93, 3.4.21.94, 3.4.21.96, 3.4.21.97, 3.4.21.99, 3.4.22.1, 3.4.22.10, 3.4.22.15, 3.4.22.16, 3.4.22.2, 3.4.22.25, 3.4.22.27, 3.4.22.3, 3.4.22.30, 3.4.22.31, 3.4.22.32, 3.4.22.33, 3.4.22.34, 3.4.22.35, 3.4.22.37, 3.4.22.38, 3.4.22.39, 3.4.22.41, 3.4.22.42, 3.4.22.43, 3.4.22.44, 3.4.22.46, 3.4.22.47, 3.4.22.48, 3.4.22.50, 3.4.22.51, 3.4.22.52, 3.4.22.6, 3.4.22.67, 3.4.22.7, 3.4.22.8, 3.4.23.1, 3.4.23.12, 3.4.23.16, 3.4.23.18, 3.4.23.19, 3.4.23.2, 3.4.23.20, 3.4.23.21, 3.4.23.22, 3.4.23.23, 3.4.23.24, 3.4.23.25, 3.4.23.26, 3.4.23.28, 3.4.23.29, 3.4.23.3, 3.4.23.30, 3.4.23.31, 3.4.23.32, 3.4.23.34, 3.4.23.40, 3.4.23.41, 3.4.23.42, 3.4.23.44, 3.4.23.47, 3.4.23.49, 3.4.23.5, 3.4.24.1, 3.4.24.11, 3.4.24.12, 3.4.24.15, 3.4.24.17, 3.4.24.18, 3.4.24.20, 3.4.24.21, 3.4.24.22, 3.4.24.23, 3.4.24.24, 3.4.24.25, 3.4.24.26, 3.4.24.27, 3.4.24.28, 3.4.24.29, 3.4.24.30, 3.4.24.31, 3.4.24.33, 3.4.24.34, 3.4.24.35, 3.4.24.36, 3.4.24.37, 3.4.24.38, 3.4.24.39, 3.4.24.40, 3.4.24.41, 3.4.24.42, 3.4.24.43, 3.4.24.44, 3.4.24.45, 3.4.24.46, 3.4.24.47, 3.4.24.48, 3.4.24.49, 3.4.24.50, 3.4.24.51, 3.4.24.52, 3.4.24.53, 3.4.24.54, 3.4.24.6, 3.4.24.60, 3.4.24.61, 3.4.24.62, 3.4.24.63, 3.4.24.65, 3.4.24.66, 3.4.24.67, 3.4.24.69, 3.4.24.72, 3.4.24.73, 3.4.24.74, 3.4.24.78, 3.4.24.81, 3.4.24.83, 3.4.24.85, 3.4.25.1, 5.3.4.1 | MetaCyc_GJUU_1187_MONOMER or MetaCyc_GJUU_1188_MONOMER or MetaCyc_GJUU_309_MONOMER or MetaCyc_GJUU_1294_MONOMER | -
MNXR61786_i | H2O + a peptide with a leader sequence ⇌ a leader sequence + a peptide | intracellular | 3.4.21.89 | MetaCyc_GJUU_1426_MONOMER | -
MNXR61747_i | L-proline + a peptide ⇌ a L-prolyl peptide + H2O | intracellular | 3.4.11.5 | MetaCyc_GJUU_912_MONOMER or MetaCyc_GJUU_2114_MONOMER | -
MNXR61807_i | H2O + protein polypeptide chain ⇌ a peptide | intracellular | 3.4.24.-, 3.4.24.55, 3.4.24.76, 3.4.24.77 | MetaCyc_GJUU_309_MONOMER or MetaCyc_GJUU_1294_MONOMER | -
MNXR61783_i | oligopeptide ⇌ a peptide | intracellular | 3.4.21.83, 3.4.24.16, 3.4.24.70 | MetaCyc_GJUU_309_MONOMER or MetaCyc_GJUU_1294_MONOMER | -
ATP:protein phosphotransferase | ATP + protein polypeptide chain ⇌ a phosphoprotein + ADP | intracellular | 2.7.1.13, 2.7.11.1, 2.7.11.10, 2.7.11.11, 2.7.11.12, 2.7.11.13, 2.7.11.17, 2.7.11.21, 2.7.11.22, 2.7.11.24, 2.7.11.25, 2.7.11.30, 2.7.11.8, 2.7.11.9, 2.7.12.1, 2.7.12.2 | MetaCyc_GJUU_1609_MONOMER or MetaCyc_GJUU_2250_MONOMER | -
Phosphoprotein phosphohydrolase | H2O + a phosphoprotein ⇌ protein polypeptide chain + phosphate | intracellular | 3.1.3.16 | MetaCyc_GJUU_186_MONOMER | -
L-Leucyl-tRNA:protein leucyltransferase | Leu-tRNA(Leu) + protein polypeptide chain ⇌ L-leucyl-protein + polynucleotide | intracellular | 2.3.2.6 | MetaCyc_GJUU_2168_MONOMER | -
MNXR63935_i | Dimethylallyl diphosphate + polynucleotide ⇌ diphosphate(3-) + a tRNA containing N6-dimethylallyladenosine | intracellular | 2.5.1.75 | MetaCyc_GJUU_998_MONOMER | -
MNXR64146_i | diphosphate(3-) + AMP + a (R)-2-hydroxy straight chain 2,3,4-saturated fatty acyl CoA ⇌ CoA + ATP + a (R)-2-hydroxy straight chain 2,3,4-saturated fatty acid | intracellular | 6.2.1.- | - | -
MNXR24126_i | diphosphate(3-) + AMP + a tRNA 2-thiouridine34 + a [TusE sulfur carrier protein]-L-cysteine ⇌ a tRNA uridine34 + a [TusE sulfur carrier protein]-S-sulfanylcysteine + ATP | intracellular | - | MetaCyc_GJUU_1099_MONOMER | -
MNXR63932_i | H(+) + a 1,2-diacylglycerol-3-phosphate + CTP(3-) ⇌ diphosphate(3-) + a CDP-2,3,4-saturated-diacylglycerol | intracellular | 2.7.7.41 | MetaCyc_GJUU_1514_MONOMER | -
MNXR55232_i | 2-Amino-4-hydroxy-6-hydroxymethyl-7,8-dihydropteridine diphosphate + 4-(β-D-ribofuranosyl)aminobenzene-5'-phosphate ⇌ 2 H(+) + diphosphate(3-) + 7,8-H2pterin-6-yl-methyl-4-(β-D-ribofuranosyl)aminobenzene 5'-phosphate | intracellular | - | MetaCyc_GJUU_266_MONOMER | -
MNXR55353_i | diphosphate(3-) + (Z)-15-tetracosenoyl-CoA + AMP ⇌ CoA + ATP + nervonate | intracellular | 6.2.1.3 | MetaCyc_GJUU_1594_MONOMER or MetaCyc_GJUU_2183_MONOMER | -
diphosphate phosphohydrolase | H(+) + 2 phosphate ⇌ diphosphate(3-) + H2O | intracellular | 3.6.1.1 | MetaCyc_GJUU_254_MONOMER | -
RXN66-484 | pristanate + CoA + ATP ⇌ pristanoyl-CoA + diphosphate(3-) + AMP | intracellular | - | MetaCyc_GJUU_1594_MONOMER or MetaCyc_GJUU_2183_MONOMER | -
RXN66-480 | phytenate: C20H37O2 + ATP + CoA ⇌ phytenoyl-CoA: C41H68N7O17P3S + AMP + diphosphate(3-) | intracellular | - | MetaCyc_GJUU_1594_MONOMER or MetaCyc_GJUU_2183_MONOMER | -
MNXR2041_i | diphosphate(3-) + AMP + octanoyl-CoA(4-) ⇌ CoA + ATP + octanoate | intracellular | 6.2.1.2, 6.2.1.3 | MetaCyc_GJUU_1594_MONOMER or MetaCyc_GJUU_2183_MONOMER | -
MNXR20704_i | H2O + octanal + NAD(+) ⇌ 2 H(+) + NADH(2-) + octanoate | intracellular | 1.2.1.3 | MetaCyc_GJUU_75_MONOMER or MetaCyc_GJUU_1703_MONOMER | -
MNXR61473_i | H(+) + NADH(2-) + a [lipoyl-carrier protein] N6-lipoyl-L-lysine ⇌ a [lipoyl-carrier protein] N6-dihydrolipoyl-L-lysine + NAD(+) | intracellular | 1.8.1.4 | MetaCyc_GJUU_1210_MONOMER | -
MNXR61938_i | DNA + NAD(+) + (deoxynucleotides)(m) ⇌ AMP + beta-nicotinamide D-ribonucleotide + (deoxynucleotides)(m) | intracellular | 6.5.1.2 | MetaCyc_GJUU_1586_MONOMER | -
MNXR22917_i | H(+) + NADH(2-) + a [2-oxoglutarate dehydrogenase E2 protein] N6-lipoyl-L-lysine ⇌ a [2-oxoglutarate dehydrogenase E2 protein] N6-dihydrolipoyl-L-lysine + NAD(+) | intracellular | 1.8.1.4 | - | -
MNXR63852_i | H(+) + a [2-oxoglutarate dehydrogenase E2 protein] N6-dihydrolipoyl-L-lysine + succinyl-CoA ⇌ CoA + a [2-oxoglutarate dehydrogenase E2 protein] N6-S-succinyldihydrolipoyl-L-lysine | intracellular | 2.3.1.61 | - | -
MNXR19607_i | 2 H(+) + a [2-oxoglutarate dehydrogenase E2 protein] N6-lipoyl-L-lysine + 2-oxoglutarate ⇌ a [2-oxoglutarate dehydrogenase E2 protein] N6-S-succinyldihydrolipoyl-L-lysine + CO(2) | intracellular | 1.2.4.2 | - | -
MNXR20554_i | (S)-3-methyl-2-oxovalerate + an [apo BCAA dehydrogenase E2 protein] N6-lipoyl-L-lysine ⇌ [lipoamide acyltransferase] N6-S-[2-methylbutanoyl]dihydrolipoyl-L-lysine + CO(2) | intracellular | 1.2.4.4 | - | -
MNXR37192_i | 2-methylbutanoyl-CoA + an [apo BCAA dehydrogenase E2 protein] N6-dihydrolipoyl-L-lysine ⇌ [lipoamide acyltransferase] N6-S-[2-methylbutanoyl]dihydrolipoyl-L-lysine + CoA | intracellular | 2.3.1.168 | - | -
(S)-3-methyl-2-oxopentanoate:NAD+ 2-oxidoreductase (CoA-methylbutanoylating) | CoA + (S)-3-methyl-2-oxovalerate + NAD(+) ⇌ NADH(2-) + CO(2) + 2-methylbutanoyl-CoA | intracellular | 1.2.1.-, 1.2.1.25 | MetaCyc_GJUU_1210_MONOMER | -
MNXR36760_i | an oxidized electron-transfer flavoprotein + 2-methylbutanoyl-CoA ⇌ a reduced electron-transfer flavoprotein + 2-methylbut-2-enoyl-CoA | intracellular | 1.3.8.5 | - | -
MNXR63112_i | an oxidized electron-transfer flavoprotein + decanoyl-CoA ⇌ a reduced electron-transfer flavoprotein + trans-dec-2-enoyl-CoA | intracellular | 1.3.8.7 | MetaCyc_GJUU_2163_MONOMER | -
MNXR62459_i | an oxidized electron-transfer flavoprotein + a medium-chain 2,3,4-saturated fatty acyl CoA ⇌ a reduced electron-transfer flavoprotein + a medium-chain trans-2,3-dehydroacyl-CoA | intracellular | 1.3.8.7 | MetaCyc_GJUU_2163_MONOMER | -
MNXR61857_i | an oxidized electron-transfer flavoprotein + a 2,3,4-saturated fatty acyl CoA ⇌ a reduced electron-transfer flavoprotein + a trans-2-enoyl-CoA | intracellular | 1.3.8.- | MetaCyc_GJUU_2163_MONOMER | -
MNXR20333_i | H2O + a trans-2-enoyl-CoA ⇌ a (3S)-3-hydroxyacyl-CoA | intracellular | 4.2.1.17, 4.2.1.74 | MetaCyc_GJUU_1851_MONOMER | -
MNXR20609_i | a (3R)-3-hydroxyacyl-CoA ⇌ a (3S)-3-hydroxyacyl-CoA | intracellular | 5.1.2.3 | - | -
MNXR61444_i | H(+) + NADH(2-) + 3-oxo-fatty acyl-CoA(4-) ⇌ a (3S)-3-hydroxyacyl-CoA + NAD(+) | intracellular | 1.1.1.211, 1.1.1.35 | - | -
MNXR22918_i | H(+) + NADH(2-) + an [apo BCAA dehydrogenase E2 protein] N6-lipoyl-L-lysine ⇌ an [apo BCAA dehydrogenase E2 protein] N6-dihydrolipoyl-L-lysine + NAD(+) | intracellular | 1.8.1.4 | - | -
MNXR19382_i | isobutyryl-CoA + an [apo BCAA dehydrogenase E2 protein] N6-dihydrolipoyl-L-lysine ⇌ an [apo BCAA dehydrogenase E2 protein] N6-S-[2-methylpropanoyl]dihydrolipoyl-L-lysine + CoA | intracellular | 2.3.1.168 | - | -
MNXR61463_i | H(+) + 3-methyl-2-oxobutanoate + an [apo BCAA dehydrogenase E2 protein] N6-lipoyl-L-lysine ⇌ an [apo BCAA dehydrogenase E2 protein] N6-S-[2-methylpropanoyl]dihydrolipoyl-L-lysine + CO(2) | intracellular | 1.2.4.4 | - | -
R03758 | 2 H(+) + L-2-amino-3-oxobutanoate ⇌ ammonioacetone + CO(2) | intracellular | 1.1.1.103 | - | -
MNXR9219_i | 2 H(+) + S-adenosyl-L-methionine + cobalt-precorrin-7 ⇌ CO(2) + S-adenosyl-L-homocysteine + cobalt-precorrin-8x | intracellular | 2.1.1.196 | MetaCyc_GJUU_403_MONOMER | -
MNXR37818_i | cobalt-precorrin-8x ⇌ cobyrinate | intracellular | - | MetaCyc_GJUU_411_MONOMER | -
MNXR63614_i | 2 H2O + 2 ATP + 2 L-glutamine zwitterion + cobyrinate ⇌ 3 H(+) + 2 ADP + 2 L-glutamate + 2 phosphate + cob(II)yrinic acid a,c diamide(4-) | intracellular | 6.3.5.11 | MetaCyc_GJUU_419_MONOMER | -
MNXR62101_i | 3 H(+) + flavin mononucleotide + 2 cob(I)yrinate a,c-diamide ⇌ FMNH2 + 2 cob(II)yrinic acid a,c diamide(4-) | intracellular | 1.16.8.1 | MetaCyc_GJUU_933_MONOMER | -
MNXR37110_i | ATP + an N10-formyl-tetrahydrofolate + L-glutamate ⇌ ADP + an N10-formyl-tetrahydrofolate + phosphate | intracellular | 6.3.2.17 | - | -
MNXR22733_i | 5,10-methenyl-tetrahydropteroyl-[γ-Glu](n) + H2O ⇌ an N10-formyl-tetrahydrofolate | intracellular | 3.5.4.9 | MetaCyc_GJUU_1705_MONOMER | -
MNXR22734_i | ADP + an N10-formyl-tetrahydrofolate + phosphate ⇌ a tetrahydrofolate-glutamate + ATP + formate | intracellular | 6.3.4.3 | MetaCyc_GJUU_45_MONOMER | -
Formyl-L-methionyl peptide amidohydrolase | H2O + formyl-L-methionyl peptide ⇌ H(+) + formate + methionyl peptide | intracellular | 3.5.1.88 | MetaCyc_GJUU_1522_MONOMER | -
GTP 7,8-8,9-dihydrolase | H2O + GTP ⇌ H(+) + formate + 7,8-dihydroneopterin 3'-triphosphate(4-) | intracellular | 3.5.4.16 | MetaCyc_GJUU_259_MONOMER | -
glycinamide ribonucleotide transformylase | H(+) + N(2)-formyl-N(1)-(5-phospho-D-ribosyl)glycinamide(2-) + ADP + phosphate ⇌ ATP + formate + N(1)-(5-phospho-D-ribosyl)glycinamide(1-) | intracellular | 2.1.2.- | MetaCyc_GJUU_1710_MONOMER | -
MNXR63351_i | 2 H(+) + H2O + dioxygen + 4-Imidazolone-5-propanoate ⇌ NH4(+) + formate + 4-oxoglutaramate | intracellular | - | - | -
MNXR22864_i | H2O + formyl-isoglutamine ⇌ formate + L-isoglutamine | intracellular | - | - | -
R09094 | H(+) + formate ⇌ CO(2) + H2 | intracellular | - | MetaCyc_GJUU_504_MONOMER | -
MNXR20673_i | H(+) + CoA + pyruvate + an oxidized flavodoxin ⇌ CO(2) + acetyl-CoA(4-) + a reduced flavodoxin | intracellular | 1.2.99.- | MetaCyc_GJUU_161_MONOMER | -
RXN-13837 | 7-oxoheptanoyl-[acyl-carrier-protein]: + an oxidized flavodoxin + H2O ⇌ a pimelyl-[acp] + a reduced flavodoxin + H(+) | intracellular | - | - | -
RXN-13834 | acyl-[acyl-carrier protein] + 2 a reduced flavodoxin + 3 dioxygen ⇌ a pimelyl-[acp] + an n-alkanal + 2 an oxidized flavodoxin + 3 H2O + H(+) | intracellular | - | - | -
RXN-13991 | a 7,8-dihydroxy-long-chain acyl-[acp]: + dioxygen + a reduced flavodoxin ⇌ 7-oxoheptanoyl-[acyl-carrier-protein]: + an n-alkanal + 2 H2O + an oxidized flavodoxin | intracellular | - | - | -
RXN-13836 | a 7-hydroxy-long-chain acyl-[acp]: + a reduced flavodoxin + dioxygen ⇌ a 7,8-dihydroxy-long-chain acyl-[acp]: + an oxidized flavodoxin + H2O | intracellular | - | - | -
RXN-13835 | acyl-[acyl-carrier protein] + a reduced flavodoxin + dioxygen ⇌ a 7-hydroxy-long-chain acyl-[acp]: + an oxidized flavodoxin + H2O | intracellular | - | - | -
MNXR24365_i | H2O + dATP + an oxidized flavodoxin ⇌ ATP + a reduced flavodoxin | intracellular | - | - | -
MNXR24366_i | H2O + dGTP(3-) + an oxidized flavodoxin ⇌ a reduced flavodoxin + GTP | intracellular | - | - | -
MNXR24363_i | H2O + dCTP(3-) + an oxidized flavodoxin ⇌ a reduced flavodoxin + CTP(3-) | intracellular | - | - | -
MNXR24364_i | H2O + an oxidized flavodoxin + dUTP(3-) ⇌ UTP (3-) + a reduced flavodoxin | intracellular | - | - | -
MNXR14429_i | H(+) + 2 H(+) + UMP(2-) + 2 phosphate ⇌ UTP (3-) + 2 H2O | intracellular | 3.1.3.2, 3.6.1.29, 3.6.1.5 | - | -
MNXR9881_i | 2 H2O + CTP(3-) ⇌ H(+) + 2 H(+) + CMP + 2 phosphate | intracellular | 3.6.1.5 | - | -
MNXR62028_i | CoA + 2-methylacetoacetyl-CoA(4-) ⇌ acetyl-CoA(4-) + propanoyl-CoA | intracellular | 2.3.1.9 | - | -
MNXR61460_i | H(+) + NADH(2-) + bicarbonate + propanoyl-CoA ⇌ CoA + H2O + 2-methyl-3-oxopropanoate + NAD(+) | intracellular | 1.2.1.27 | MetaCyc_GJUU_444_MONOMER | -
Dihydrolipoamide:NAD+ oxidoreductase | H(+) + NADH(2-) + lipoamide ⇌ (R)-dihydrolipoamide + NAD(+) | intracellular | 1.8.1.4 | MetaCyc_GJUU_1210_MONOMER | -
MNXR37199_i | H(+) + NADH(2-) + 2D-2,3,5/4,6-pentahydroxycyclohexanone ⇌ myo-inositol + NAD(+) | intracellular | 1.1.1.18 | MetaCyc_GJUU_448_MONOMER or MetaCyc_GJUU_453_MONOMER | -
MNXR62331_i | H(+) + NADH(2-) + bicarbonate + propanoyl-CoA ⇌ CoA + H2O + NAD(+) + (S)-methylmalonate semialdehyde | intracellular | 1.2.1.27 | - | -
RXN-14056 | (R)-methylmalonate-semialdehyde ⇌ (S)-methylmalonate semialdehyde | intracellular | - | - | -
MNXR64144_i | H2O + fatty aldehyde + NAD(+) ⇌ 2 H(+) + NADH(2-) + a 2,3,4-saturated fatty acid | intracellular | 1.2.1.- | - | -
MNXR64197_i | H2O + a 2,3,4-saturated fatty acyl CoA ⇌ H(+) + CoA + a 2,3,4-saturated fatty acid | intracellular | 3.1.2.2 | - | -
MNXR61858_i | diphosphate(3-) + AMP + a 2,3,4-saturated fatty acyl CoA ⇌ CoA + ATP + a 2,3,4-saturated fatty acid | intracellular | 6.2.1.3 | MetaCyc_GJUU_1594_MONOMER or MetaCyc_GJUU_2183_MONOMER | -
MNXR22345_i | H(+) + NADH(2-) + 3-[(3aS,4S,5R,7aS)-5-hydroxy-7a-methyl-1-oxo-octahydro-1H-inden-4-yl]-3-oxopropanoyl-CoA ⇌ NAD(+) + 3-[(3aS,4S,5R,7aS)-5-hydroxy-7a-methyl-1-oxo-octahydro-1H-inden-4-yl]-3-hydroxypropanoyl-CoA | intracellular | 1.1.1.35 | - | -
MNXR22344_i | H2O + (2E)-3-[(3aS,4S,5R,7aS)-5-hydroxy-7a-methyl-1-oxo-octahydro-1H-inden-4-yl]prop-2-enoyl-CoA ⇌ 3-[(3aS,4S,5R,7aS)-5-hydroxy-7a-methyl-1-oxo-octahydro-1H-inden-4-yl]-3-hydroxypropanoyl-CoA | intracellular | 4.2.1.- | - | -
MNXR11142_i | H(+) + NADH(2-) + D-proline zwitterion ⇌ 5-aminopentanoate + NAD(+) | intracellular | 1.21.4.-, 1.21.4.1 | - | -
MNXR64148_i | H2O + fatty aldehyde + NAD(+) ⇌ 2 H(+) + NADH(2-) + a straight chain 2,3,4-saturated fatty acid | intracellular | 1.2.1.- | - | -
MNXR64149_i | diphosphate(3-) + AMP + a straight chain 2,3,4-saturated fatty acyl CoA ⇌ CoA + ATP + a straight chain 2,3,4-saturated fatty acid | intracellular | 6.2.1.- | MetaCyc_GJUU_1594_MONOMER or MetaCyc_GJUU_2183_MONOMER | -
RXN0-7024 | (-)-ureidoglycolate + NAD(+) ⇌ oxalurate + NADH(2-) + H(+) | intracellular | - | - | -
MNXR61443_i | H(+) + NADH(2-) + 2-methylacetoacetyl-CoA(4-) ⇌ 2-methyl-3-hydroxybutyryl-CoA + NAD(+) | intracellular | 1.1.1.178 | MetaCyc_GJUU_1530_MONOMER | -
MNXR64201_i | H2O + 2-methylbut-2-enoyl-CoA ⇌ 2-methyl-3-hydroxybutyryl-CoA | intracellular | 4.2.1.17 | MetaCyc_GJUU_1851_MONOMER | -
MNXR24110_i | H(+) + NADH(2-) + a [pyruvate dehydrogenase E2 protein] N6-lipoyl-L-lysine ⇌ a [pyruvate dehydrogenase E2 protein] N6-dihydrolipoyl-L-lysine + NAD(+) | intracellular | 1.8.1.4 | MetaCyc_GJUU_970_MONOMER or MetaCyc_GJUU_1468_MONOMER | -
MNXR24111_i | CoA + a [pyruvate dehydrogenase E2 protein] N6-S-acetyldihydrolipoyl-L-lysine ⇌ a [pyruvate dehydrogenase E2 protein] N6-dihydrolipoyl-L-lysine + acetyl-CoA(4-) | intracellular | 2.3.1.12 | MetaCyc_GJUU_970_MONOMER or MetaCyc_GJUU_1468_MONOMER | -
MNXR61995_i | CoA + 3-oxo-fatty acyl-CoA(4-) ⇌ acetyl-CoA(4-) + a 2,3,4-saturated fatty acyl CoA | intracellular | 2.3.1.16 | - | -
MNXR63950_i | CoA + 3-oxo-5,6-dehydrosuberyl-CoA ⇌ acetyl-CoA(4-) + 2,3-dehydroadipyl-CoA | intracellular | 2.3.1.16, 2.3.1.n11 | - | -
MNXR63951_i | H2O + 2,3-dehydroadipyl-CoA ⇌ 3-hydroxyadipyl-CoA | intracellular | 4.2.1.17 | MetaCyc_GJUU_1851_MONOMER | -
MNXR63213_i | CoA + 3-oxoadipyl-CoA(5-) ⇌ acetyl-CoA(4-) + succinyl-CoA | intracellular | 2.3.1.174 | - | -
MNXR64187_i | ADP + phosphate + succinyl-CoA ⇌ CoA + succinate(2-) + ATP | intracellular | 6.2.1.5 | MetaCyc_GJUU_1716_MONOMER or MetaCyc_GJUU_1717_MONOMER | -
MNXR64188_i | H(+) + CoA + succinate(2-) + GTP ⇌ GDP(2-) + phosphate + succinyl-CoA | intracellular | 6.2.1.4 | MetaCyc_GJUU_1716_MONOMER or MetaCyc_GJUU_1717_MONOMER | -
MNXR64196_i | H2O + (S)-2,3,4,5-tetrahydrodipicolinate(2-) + succinyl-CoA ⇌ CoA + L-2-succinylamino-6-oxoheptanedioate(3-) | intracellular | 2.3.1.117 | MetaCyc_GJUU_626_MONOMER | -
MNXR62033_i | (R)-methylmalonyl-CoA ⇌ succinyl-CoA | intracellular | 5.4.99.2 | MetaCyc_GJUU_591_MONOMER or MetaCyc_GJUU_592_MONOMER | -
MNXR64155_i | acetoacetate + succinyl-CoA ⇌ succinate(2-) + acetoacetyl-CoA | intracellular | 2.8.3.5 | - | -
MNXR61625_i | CoA + 2-oxoglutarate + NAD(+) ⇌ NADH(2-) + CO(2) + succinyl-CoA | intracellular | - | MetaCyc_GJUU_1210_MONOMER | -
MNXR37881_i | CO(2) + a 3-oxo-octanoyl-[acp] + holo-[acyl-carrier protein] ⇌ a malonyl-[acp] + a hexanoyl-[acp] | intracellular | 2.3.1.41 | - | -
MNXR37315_i | a 3-oxo-cis-Δ7-tetradecenoyl-[acp] + CO(2) + holo-[acyl-carrier protein] ⇌ a cis-Δ5-dodecenoyl-[acp] + a malonyl-[acp] | intracellular | 2.3.1.41 | - | -